carveme_model (C-CoMP-STC/GEM-mit1002): Cell Envelope Biosynthesis
Organism: an organism or community that the file does not name
35 reactions and 8 genes.
The model file names no subsystems; reactions are grouped by the subsystem or pathway that their identifiers have in BiGG, VMH, KEGG or MetaCyc, so a group may be only a fragment of its pathway.

- 2 D-Alanine + ATP ⇌ ADP + D-Alanyl-D-alanine + H+ + Phosphate in the cytosol. D-alanine-D-alanine ligase (reversible) (EC 6.3.2.4), no gene assigned. Rhea 11224, 11225; KEGG R01150; MetaNetX MNXR95678.
- D-Alanyl-D-alanine + ATP + UDP-N-acetylmuramoyl-L-alanyl-D-gamma-glutamyl-meso-2,6-diaminopimelate → ADP + H+ + Phosphate + UDP-N-acetylmuramoyl-L-alanyl-D-glutamyl-meso-2,6-diaminopimeloyl-D-alanyl-D-alanine in the cytosol. UDP-N-acetylmuramoyl-L-alanyl-D-glutamyl-meso-2,6-diaminopimeloyl-D-alanyl-D-alanine synthetase (EC 6.3.2.10), encoded by anvio_prot_seqs_2926. MetaNetX MNXR105094.
- Undecaprenyl phosphate + UDP-N-acetylmuramoyl-L-alanyl-D-glutamyl-meso-2,6-diaminopimeloyl-D-alanyl-D-alanine → Undecaprenyl-diphospho-N-acetylmuramoyl-L-alanyl-D-glutamyl-meso-2,6-diaminopimeloyl-D-alanyl-D-alanine + UMP in the cytosol. Phospho-N-acetylmuramoyl-pentapeptide-transferase (meso-2,6-diaminopimelate) (EC 2.7.8.13), encoded by anvio_prot_seqs_2925. MetaNetX MNXR102373.
- UDP-N-acetyl-D-glucosamine + Undecaprenyl-diphospho-N-acetylmuramoyl-L-alanyl-D-glutamyl-meso-2,6-diaminopimeloyl-D-alanyl-D-alanine → H+ + Undecaprenyl-diphospho-N-acetylmuramoyl-(N-acetylglucosamine)-L-ala-D-glu-meso-2,6-diaminopimeloyl-D-ala-D-ala + UDP in the cytosol. UDP-N-acetylglucosamine-N-acetylmuramyl-(pentapeptide)pyrophosphoryl-undecaprenol N-acetylglucosamine transferase (EC 2.4.1.227), encoded by anvio_prot_seqs_2922. Rhea 31227, 31228; KEGG R05032, R06174; MetaNetX MNXR139325.
- H2O + Stearoyl-CoA (n-C18:0CoA) → CoA + H+ + Octadecanoate (n-C18:0) in the cytosol. Fatty-acid-CoA thioesterase (octadecanoate) (EC 3.1.2.2), encoded by anvio_prot_seqs_1938. Rhea 30139, 30140; KEGG R08174; MetaNetX MNXR99133.
- H2O + Hexanoyl-CoA (n-C6:0CoA) → CoA + H+ + Hexanoate (n-C6:0) in the cytosol. Fatty-acid-CoA thioesterase (hexanoate), encoded by anvio_prot_seqs_1938. MetaNetX MNXR99139.
- H2O + Octanoyl-CoA (n-C8:0CoA) → CoA + H+ + Octanoate (n-C8:0) in the cytosol. Fatty-acid-CoA thioesterase (octanoate), encoded by anvio_prot_seqs_1938. Rhea 30143, 30144; MetaNetX MNXR99140.
- Acyl carrier protein + ATP + Octanoate (n-C8:0) → AMP + Octanoyl-ACP (n-C8:0ACP) + Diphosphate in the cytosol. Acyl-[acyl-carrier-protein] synthetase  (n-C8:0) (EC 6.2.1.), no gene assigned. MetaNetX MNXR95148.
- H2O + Octanoyl-ACP (n-C8:0ACP) → Acyl carrier protein + H+ + Octanoate (n-C8:0) in the cytosol. Fatty-acyl-ACP hydrolase (EC 3.1.2.21), encoded by anvio_prot_seqs_2434. MetaNetX MNXR99125.
- Acyl carrier protein + ATP + Tetradecenoate (n-C14:1) → AMP + Diphosphate + Cis-tetradec-7-enoyl-[acyl-carrier protein] (n-C14:1) in the cytosol. Acyl-[acyl-carrier-protein] synthetase  (n-C14:1) (EC 6.2.1.20), no gene assigned. MetaNetX MNXR95141.
- H2O + Cis-tetradec-7-enoyl-[acyl-carrier protein] (n-C14:1) → Acyl carrier protein + H+ + Tetradecenoate (n-C14:1) in the cytosol. Fatty-acyl-ACP hydrolase (EC 3.1.2.14), encoded by anvio_prot_seqs_2434. MetaNetX MNXR99093.
- Acyl carrier protein + ATP + Hexadecenoate (n-C16:1) → AMP + Cis-hexadec-9-enoyl-[acyl-carrier protein] (n-C16:1) + Diphosphate in the cytosol. Acyl-[acyl-carrier-protein] synthetase  (n-C16:1), no gene assigned. MetaNetX MNXR95143.
- H2O + Cis-hexadec-9-enoyl-[acyl-carrier protein] (n-C16:1) → Acyl carrier protein + H+ + Hexadecenoate (n-C16:1) in the cytosol. Fatty-acyl-ACP hydrolase (EC 3.1.2.14), encoded by anvio_prot_seqs_2434. MetaNetX MNXR99103.
- Acyl carrier protein + ATP + Dodecanoate (n-C12:0) → AMP + Dodecanoyl-ACP (n-C12:0ACP) + Diphosphate in the cytosol. Acyl-[acyl-carrier-protein] synthetase  (n-C12:0) (EC 6.2.1.), no gene assigned. MetaNetX MNXR95146.
- Dodecanoyl-ACP (n-C12:0ACP) + H2O → Acyl carrier protein + Dodecanoate (n-C12:0) + H+ in the cytosol. Fatty-acyl-ACP hydrolase (EC 3.1.2.21), encoded by anvio_prot_seqs_2434. MetaNetX MNXR99087.
- ATP [cytosol] + CoA [cytosol] + Dodecanoate (n-C12:0) [periplasm] + H+ [periplasm] → AMP [cytosol] + Dodecanoyl-CoA (n-C12:0CoA) [cytosol] + H+ [cytosol] + Diphosphate [cytosol]. Fatty-acid-CoA ligase (dodecanoate transport via vectoral Co-A coupling), no gene assigned. MetaNetX MNXR99144.
- Dodecanoyl-CoA (n-C12:0CoA) + H2O → CoA + Dodecanoate (n-C12:0) + H+ in the cytosol. Fatty-acid-CoA thioesterase (dodecanoate) (EC 3.1.2.2), encoded by anvio_prot_seqs_1938. MetaNetX MNXR99128.
- ATP [cytosol] + CoA [cytosol] + H+ [periplasm] + Tetradecenoate (n-C14:1) [periplasm] → AMP [cytosol] + H+ [cytosol] + Diphosphate [cytosol] + Tetradecenoyl-CoA (n-C14:1CoA) [cytosol]. Fatty-acid-CoA ligase (tetradecenoate transport via vectoral Co-A coupling), no gene assigned. MetaNetX MNXR99149.
- H2O + Tetradecenoyl-CoA (n-C14:1CoA) → CoA + H+ + Tetradecenoate (n-C14:1) in the cytosol. Fatty-acid-CoA thioesterase (tetradecenoate), encoded by anvio_prot_seqs_1938. MetaNetX MNXR99130.
- ATP [cytosol] + CoA [cytosol] + H+ [periplasm] + Hexadecanoate (n-C16:0) [periplasm] → AMP [cytosol] + H+ [cytosol] + Palmitoyl-CoA (n-C16:0CoA) [cytosol] + Diphosphate [cytosol]. Fatty-acid-CoA ligase (hexadecanoate transport via vectoral Co-A coupling), no gene assigned. Rhea 51716, 51717; MetaNetX MNXR99155.
- H2O + Palmitoyl-CoA (n-C16:0CoA) → CoA + H+ + Hexadecanoate (n-C16:0) in the cytosol. Fatty-acid-CoA thioesterase (hexadecanoate) (EC 3.1.2.2, 3.1.2.22), encoded by anvio_prot_seqs_1938. Rhea 16645, 16646; KEGG R01274; MetaNetX MNXR99131.
- ATP [cytosol] + CoA [cytosol] + H+ [periplasm] + Hexadecenoate (n-C16:1) [periplasm] → AMP [cytosol] + H+ [cytosol] + Hexadecenoyl-CoA (n-C16:1CoA) [cytosol] + Diphosphate [cytosol]. Fatty-acid-CoA ligase (hexadecenoate transport via vectoral Co-A coupling), no gene assigned. MetaNetX MNXR99158.
- H2O + Hexadecenoyl-CoA (n-C16:1CoA) → CoA + H+ + Hexadecenoate (n-C16:1) in the cytosol. Fatty-acid-CoA thioesterase (hexadecenoate), encoded by anvio_prot_seqs_1938. MetaNetX MNXR99132.
- Acetyl-CoA + D-Glucosamine 1-phosphate → N-Acetyl-D-glucosamine 1-phosphate + CoA + H+ in the cytosol. Glucosamine-1-phosphate N-acetyltransferase (EC 2.3.1.157, 2.3.1.4), encoded by anvio_prot_seqs_3778. MetaNetX MNXR99841.
- N-Acetyl-D-glucosamine 1-phosphate + H+ + UTP → Diphosphate + UDP-N-acetyl-D-glucosamine in the cytosol. UDP-N-acetylglucosamine diphosphorylase (EC 2.7.7.23), encoded by anvio_prot_seqs_3778. MetaNetX MNXR105033.
- Phosphoenolpyruvate + UDP-N-acetyl-D-glucosamine → Phosphate + UDP-N-acetyl-3-O-(1-carboxyvinyl)-D-glucosamine in the cytosol. UDP-N-acetylglucosamine 1-carboxyvinyltransferase (EC 2.5.1.7), no gene assigned. Rhea 18681, 18682; KEGG R00660; MetaNetX MNXR105032.
- D-Fructose 6-phosphate + L-Glutamine → D-Glucosamine 6-phosphate + L-Glutamate in the cytosol. Glutamine-fructose-6-phosphate transaminase (EC 2.6.1.16), encoded by anvio_prot_seqs_3775. MetaNetX MNXR100107.
- D-Glucosamine 1-phosphate ⇌ D-Glucosamine 6-phosphate in the cytosol. Phosphoglucosamine mutase (EC 5.4.2.10), no gene assigned. Rhea 23424, 23425; KEGG R02060; MetaNetX MNXR102526.
- D-Glutamate ⇌ L-Glutamate in the cytosol. Glutamate racemase (EC 5.1.1.3), no gene assigned. Rhea 12813, 12814; KEGG R00260; MetaNetX MNXR100288.
- H2O + 1D-myo-Inositol 1-phosphate → Myo-Inositol + Phosphate in the cytosol. Myo-inositol 1-phosphatase (EC 3.1.3.25), encoded by anvio_prot_seqs_2709. Rhea 27670, 27671; KEGG R01185; MetaNetX MNXR101570.
- H2O + Undecaprenyl diphosphate → H+ + Phosphate + Undecaprenyl phosphate in the cytosol. Undecaprenyl-diphosphatase, no gene assigned. Rhea 17069, 17070; MetaNetX MNXR105042.
- L-Alanine + ATP + UDP-N-acetylmuramate → ADP + H+ + Phosphate + UDP-N-acetylmuramoyl-L-alanine in the cytosol. UDP-N-acetylmuramoyl-L-alanine synthetase (EC 6.3.2.8), no gene assigned. Rhea 23372, 23373; KEGG R03193; MetaNetX MNXR141024.
- ATP + D-Glutamate + UDP-N-acetylmuramoyl-L-alanine → ADP + H+ + Phosphate + UDP-N-acetylmuramoyl-L-alanyl-D-glutamate in the cytosol. UDP-N-acetylmuramoyl-L-alanyl-D-glutamate synthetase (EC 6.3.2.9), no gene assigned. Rhea 16429, 16430; KEGG R02783; MetaNetX MNXR105038.
- Meso-2,6-Diaminoheptanedioate + ATP + UDP-N-acetylmuramoyl-L-alanyl-D-glutamate → ADP + H+ + Phosphate + UDP-N-acetylmuramoyl-L-alanyl-D-gamma-glutamyl-meso-2,6-diaminopimelate in the cytosol. UDP-N-acetylmuramoyl-L-alanyl-D-glutamyl-meso-2,6-diaminopimelate synthetase (EC 6.3.2.13), no gene assigned. MetaNetX MNXR105013.
Boundary reactions, extracellular space, leaves the system: Undecaprenyl phosphate.